GCA_000011065.1 (dienerlab/2026_strain_course): pyruvate fermentation to propanoate I
Organism: an organism or community that the file does not name
14 reactions and 9 genes.

- NAD + L-Malate <=> H+ + NADH + Oxaloacetate in the cytosol. (S)-malate:NAD+ oxidoreductase (EC 1.1.1.37), encoded by AE015928_1_4014. KEGG R00342; MetaNetX MNXR101439.
- Pyruvate + D-methylmalonyl-CoA <=> Oxaloacetate + Propionyl-CoA in the cytosol. (S)-2-Methyl-3-oxopropanoyl-CoA:pyruvate carboxyltransferase (EC 2.1.3.1), encoded by AE015928_1_1487 or AE015928_1_1729 or AE015928_1_1966. KEGG R00930; MetaNetX MNXR106756.
- Succinate + Propionyl-CoA <=> Succinyl-CoA + Propionate in the cytosol. Propanoyl-CoA: succinate CoA-transferase (EC 2.8.3.27), encoded by AE015928_1_3271. MetaNetX MNXR123152.
- L-methylmalonyl-CoA <=> Succinyl-CoA in the cytosol. (R)-Methylmalonyl-CoA CoA-carbonylmutase (EC 5.4.99.2), encoded by AE015928_1_2147. KEGG R00833; MetaNetX MNXR101661.
- L-Malate <=> H2O + Fumarate in the cytosol. (S)-malate hydro-lyase (fumarate-forming) (EC 4.2.1.2), encoded by AE015928_1_2315 or AE015928_1_2812. KEGG R01082; MetaNetX MNXR99705.
- Fumarate + Menaquinol 8 => Succinate + Menaquinone 8 in the cytosol. fumarate reductase (EC 1.3.5.1), encoded by AE015928_1_3262.
- Succinate + Ubiquinone-8 => Fumarate + Ubiquinol-8 in the cytosol. fumarate reductase complex (i.e. FRD, involved in anaerobic respiration, repressed in aerobic respiration) (EC 1.3.5.1), encoded by AE015928_1_3262.
- Fumarate + 2-Demethylmenaquinol 8 => Succinate + 2-Demethylmenaquinone 8 in the cytosol. fumarate reductase (EC 1.3.5.1), encoded by AE015928_1_3262.
- Succinate + Ubiquinone-6 => Fumarate + Ubiquinol-6 in the cytosol. Succinic dehydrogenase (EC 1.3.5.1), encoded by AE015928_1_3262.
- Fumarate + Menaquinol6 => Succinate + Menaquinone6 in the cytosol. fumarate reductase (EC 1.3.5.1), encoded by AE015928_1_3262.
- Fumarate [cytosol] + mql7 [extracellular space] <=> Succinate [cytosol] + Menaquinone 7 [extracellular space]. succinate dehydrogenase (menaquinol 7:0 proton) (EC 1.3.5.1), encoded by AE015928_1_3262.
- Fumarate [cytosol] + methymenaquinol 7 [extracellular space] => Succinate [cytosol] + methylmenaquinone 7 [extracellular space]. succinate dehydrogenase (methylmenaquinol 7: 0proton) (EC 1.3.5.1), encoded by AE015928_1_3262.
- L-methylmalonyl-CoA <=> D-methylmalonyl-CoA in the cytosol. Methylmalonyl-CoA epimerase (EC 5.1.99.1), no gene assigned. KEGG R02765; MetaNetX MNXR101657.
- NAD + 3-(3,5-Diiodo-4-hydroxyphenyl)lactate <=> H+ + NADH + 3,5-Diiodo-4-hydroxyphenylpyruvate in the cytosol. 3-(3,5-Diiodo-4-hydroxyphenyl)lactate:NAD+ oxidoreductase (EC 1.1.1.37), encoded by AE015928_1_4014. KEGG R03431; MetaNetX MNXR108165.